A KEGG organism pathway
Organism: Campylobacter fetus subsp. venerealis cfvi03/293 (Prokaryotes > Bacteria > Campylobacterota > Campylobacter)
Derived from the reference map by orthology, which does not show that the pathway is active here.

Reactions
* Succinate semialdehyde => Succinate. Succinate semialdehyde + NAD+ + H2O <=> Succinate + NADH + H+ (R00713, EC 1.2.1.16). Catalysed by succinate-semialdehyde dehydrogenase / glutarate-semialdehyde dehydrogenase: gabD (CFVI03293_0837).
* Succinate semialdehyde => Succinate. Succinate semialdehyde + NADP+ + H2O <=> Succinate + NADPH + H+ (R00714, EC 1.2.1.16, 1.2.1.79). Catalysed by succinate-semialdehyde dehydrogenase / glutarate-semialdehyde dehydrogenase: gabD.
* Succinate <=> Fumarate. Quinone + Succinate <=> Hydroquinone + Fumarate (R02164, EC 1.3.5.1). Catalysed by succinate dehydrogenase flavoprotein subunit: frdA (CFVI03293_0413); succinate dehydrogenase iron-sulfur subunit: frdB (CFVI03293_0412); succinate dehydrogenase subunit C: frdC (CFVI03293_0414).
* Pyruvate => (S)-2-Acetolactate. (S)-2-Acetolactate + CO2 <=> 2 Pyruvate (R00226, EC 2.2.1.6). Catalysed by acetolactate synthase I/II/III large subunit: ilvI (CFVI03293_0933); acetolactate synthase I/III small subunit: ilvH (CFVI03293_0932).
* Pyruvate => Acetyl-CoA. 2 Reduced ferredoxin + Acetyl-CoA + CO2 + 2 H+ <=> 2 Oxidized ferredoxin + Pyruvate + CoA (R01196, EC 1.2.7.1, 1.2.7.11). Catalysed by 2-oxoglutarate/2-oxoacid ferredoxin oxidoreductase subunit alpha: oorA (CFVI03293_0846); 2-oxoglutarate/2-oxoacid ferredoxin oxidoreductase subunit beta: oorB (CFVI03293_0847); pyruvate-ferredoxin/flavodoxin oxidoreductase: por (CFVI03293_0390).

Compounds on the reference map, across all species
Pyruvate; Acetyl-CoA; L-Glutamate; 2-Oxoglutarate; Succinate; Succinyl-CoA; Fumarate; Methanol; Butanoyl-CoA; Acetoacetate; Acetone; Succinate semialdehyde; Butanoic acid; Acetoacetyl-CoA; 4-Aminobutanoate; (S)-3-Hydroxy-3-methylglutaryl-CoA; (R)-Malate; Diacetyl; (R)-Acetoin; Crotonoyl-CoA; 4-Hydroxybutanoic acid; (R)-3-Hydroxybutanoate; (S)-3-Hydroxybutanoyl-CoA; Maleic acid; Butanal; (S)-Acetoin; Propan-2-ol; Vinylacetyl-CoA; Glutaconyl-1-CoA; Butanoylphosphate; 2-Hydroxyglutarate; (R,R)-Butane-2,3-diol; (S,S)-Butane-2,3-diol; 2-Hydroxyglutaryl-CoA; (R)-3-Hydroxybutanoyl-CoA; (R)-3-((R)-3-Hydroxybutanoyloxy)butanoate; (S)-2-Acetolactate; 1-Butanol; Poly-beta-hydroxybutyrate; 3-Butynoate; 3-Butyn-1-al; 3-Butyn-1-ol; 4-Hydroxybutyryl-CoA; Methyl acetate; meso-2,3-Butanediol; Propane; Butane

This pathway is Butanoate metabolism - Campylobacter fetus subsp. venerealis cfvi03/293.
KEGG pathway cfv00650
Class: Metabolism > Carbohydrate metabolism

Related pathways
* Glycolysis / Gluconeogenesis; Citrate cycle (TCA cycle); Alanine, aspartate and glutamate metabolism; Arginine and proline metabolism; Pyruvate metabolism; Vitamin B6 metabolism
